Alanine, aspartate and glutamate metabolism in Lactobacillus sp. UMNPBX13
Subsystem of Lactobacillus sp. UMNPBX13 (Tjmoutinho/Lactobacillus), a genome-scale metabolic model of Lactobacillus sp. UMNPBX13. It holds 11 reactions and 13 genes.
The model file names no subsystems; reactions are grouped by the subsystem or pathway that their identifiers have in BiGG, VMH, KEGG or MetaCyc, so a group may be only a fragment of its pathway.

- H2O + NADP + 4-Oxobutanoate → NADPH + Succinate + 2 H+ in the cytosol. Succinate-semialdehyde:NADP+ oxidoreductase (EC 1.2.1.16, 1.2.1.79), encoded by 2042034_._3_._peg_._912.
- H2O + N-Acetyl-L-aspartate ⇌ Acetate + L-Aspartate in the cytosol. N-Acetyl-L-aspartate amidohydrolase (EC 3.5.1.15), encoded by 2042034_._3_._peg_._846.
- ATP + NH3 + L-Aspartate → PPi + AMP + 2 H+ + L-Asparagine in the cytosol. L-Aspartate:ammonia ligase (AMP-forming) (EC 6.3.1.1, 6.3.5.4), encoded by 2042034_._3_._peg_._1227.
- 2-Oxoglutarate + L-Aspartate ⇌ L-Glutamate + Oxaloacetate in the cytosol. L-Aspartate:2-oxoglutarate aminotransferase (EC 2.6.1.1), encoded by 2042034_._3_._peg_._121 or 2042034_._3_._peg_._1387 or 2042034_._3_._peg_._1436.
- ATP + NH3 + L-Glutamate → ADP + Phosphate + L-Glutamine + H+ in the cytosol. L-Glutamate:ammonia ligase (ADP-forming) (EC 6.3.1.2), encoded by 2042034_._3_._peg_._714.
- H2O + L-Glutamine → NH3 + L-Glutamate in the cytosol. L-Glutamine amidohydrolase (EC 3.5.1.2, 3.5.1.38, 6.3.5.4), encoded by 2042034_._3_._peg_._531.
- L-Glutamate + H+ → CO2 + GABA in the cytosol. L-glutamate 1-carboxy-lyase (4-aminobutanoate-forming) (EC 4.1.1.15), encoded by 2042034_._3_._peg_._943.
- ATP + L-Aspartate + Citrulline ⇌ PPi + AMP + 2 H+ + L-Argininosuccinate in the cytosol. L-Citrulline:L-aspartate ligase (AMP-forming) (EC 6.3.4.5), encoded by 2042034_._3_._peg_._1293.
- L-Argininosuccinate ⇌ L-Arginine + Fumarate in the cytosol. 2-(Nomega-L-arginino)succinate arginine-lyase (fumarate-forming) (EC 4.3.2.1), encoded by 2042034_._3_._peg_._1294 or 2042034_._3_._peg_._1295.
- H2O + NAD + 4-Oxobutanoate → NADH + Succinate + 2 H+ in the cytosol. Succinate-semialdehyde:NAD+ oxidoreductase (EC 1.2.1.16, 1.2.1.24), encoded by 2042034_._3_._peg_._912.
- H2O + 2 ATP + CO2 + NH3 ⇌ 2 ADP + Phosphate + 3 H+ + Carbamoylphosphate in the cytosol. Carbon-dioxide:ammonia ligase (ADP-forming,carbamate-phosphorylating) (EC 6.3.4.16, 6.3.4.16-), encoded by 2042034_._3_._peg_._1114.

Genes: 2042034_._3_._peg_._912, 2042034_._3_._peg_._1294, 2042034_._3_._peg_._1295, 2042034_._3_._peg_._846, 2042034_._3_._peg_._1227, 2042034_._3_._peg_._714, 2042034_._3_._peg_._1114, 2042034_._3_._peg_._531, 2042034_._3_._peg_._121, 2042034_._3_._peg_._1387, 2042034_._3_._peg_._1436, 2042034_._3_._peg_._943, 2042034_._3_._peg_._1293